RNA degradation in an organism or community that the file does not name
Subsystem of lista-GEM (LabFisUFV/lista-GEM), a genome-scale metabolic model of an organism or community that the file does not name. It holds 3 reactions and 2 genes.
The model file names no subsystems; reactions are grouped by the subsystem or pathway that their identifiers have in BiGG, VMH, KEGG or MetaCyc, so a group may be only a fragment of its pathway.

1. enolase, EC 4.2.1.11
   2-phospho-D-glyceric acid <-> H2O + phosphoenolpyruvate  (cytoplasm)
   Genes: ODQ74427.1
   Note: Included by getModelFromHomology

2. phosphofructokinase, EC 2.7.1.11
   ATP + D-fructose 6-phosphate -> ADP + D-fructose 1,6-bisphosphate + H+  (cytoplasm)
   Genes: ODQ68926.1
   Note: Included by getModelFromHomology

3. phosphofructokinase (s7p), EC 2.7.1.11
   ATP + sedoheptulose 7-phosphate -> ADP + H+ + sedoheptulose 1,7-bisphosphate  (cytoplasm)
   Genes: ODQ68926.1
   Note: Included by getModelFromHomology